Ubiquinone and other terpenoid-quinone biosynthesis in Duodenibacillus massiliensis (metagenomic species pangenome msp_0414)
Subsystem of Gut microbiome atlas model msp_0414, a genome-scale metabolic model of Duodenibacillus massiliensis (metagenomic species pangenome msp_0414). It holds 13 reactions.
The model file names no subsystems; reactions are grouped by the subsystem or pathway that their identifiers have in BiGG, VMH, KEGG or MetaCyc, so a group may be only a fragment of its pathway.

1. L-Tyrosine:2-oxoglutarate aminotransferase, EC 2.6.1.1, 2.6.1.1, 2.6.1.9, 2.6.1.5, 2.6.1.57, 2.6.1.9
   2-Oxoglutarate + L-Tyrosine <-> L-Glutamate + p-hydroxyphenylpyruvate  (cytosol)

2. O-Succinylbenzoate:CoA ligase (AMP-forming), EC 6.2.1.26
   ATP + CoA + H+ + Succinylbenzoate -> PPi + AMP + Succinylbenzoyl-CoA  (cytosol)

3. rxn05024, EC 4.1.3.36
   H+ + Succinylbenzoyl-CoA -> H2O + 1,4-Dihydroxy-2-naphthoyl-CoA  (cytosol)

4. rxn05023, EC 3.1.2.-
   H2O + 1,4-Dihydroxy-2-naphthoyl-CoA -> CoA + H+ + 1-4-Dihydroxy-2-naphthoate  (cytosol)

5. rxn04673, EC 2.5.1.-
   1-4-Dihydroxy-2-naphthoate + Phytyl diphosphate -> CO2 + PPi + H+ + Demethylphylloquinone  (cytosol)

6. rxn04674, EC 2.1.1.-
   S-Adenosyl-L-methionine + Demethylphylloquinone -> S-Adenosyl-homocysteine + H+ + Vitamin K1  (cytosol)

7. 3-demethylubiquinone-9 3-o-methyltransferase, EC 2.1.1.64
   S-Adenosyl-L-methionine + 2-Octaprenyl-3-methyl-5-hydroxy-6-methoxy-1,4-benzoquinone <-> S-Adenosyl-homocysteine + Ubiquinone-8  (cytosol)

8. S-adenosyl-L-methionine:3-polyprenylcatechol 1-O-methyltransferase, EC 2.1.1.-
   S-Adenosyl-L-methionine + 3-Polyprenylcatechol <-> S-Adenosyl-homocysteine + 2-Polyprenyl-6-methoxyphenol  (cytosol)

9. 2-octaprenyl-6-hydroxyphenol methylase, EC 2.1.1.64
   S-Adenosyl-L-methionine + 2-Octaprenyl-6-hydroxyphenol -> S-Adenosyl-homocysteine + H+ + 2-Octaprenyl-6-methoxyphenol  (cytosol)

10. rxn03397, EC 2.1.1.-
   S-Adenosyl-L-methionine + 2-Octaprenyl-6-methoxy-1,4-benzoquinone -> S-Adenosyl-homocysteine + H+ + 2-Octaprenyl-3-methyl-6-methoxy-1,4-benzoquinone  (cytosol)

11. s-adenosylmethione:2-demethylmenaquinol methyltransferase, EC 2.1.1.-
   S-Adenosyl-L-methionine + H+ + 2dmmq7 -> S-Adenosyl-homocysteine + mql7  (cytosol)

12. 2-succinyl-6-hydroxy-2,4-cyclohexadiene-1-carboxylate synthase, EC 4.2.99.20
   2-Succinyl-5-enolpyruvyl-6-hydroxy-3-cyclohexene-1-carboxylate -> Pyruvate + SHCHC  (cytosol)

13. futalosine ribohydrolase, EC 3.2.2.26
   H2O + Futalosine <-> HYXN + Dehypoxanthine futalosine  (cytosol)